superpathway of chorismate metabolism in Comamonas terrae
Subsystem of 673548.0 (lanl/friendlyNets), a genome-scale metabolic model of Comamonas terrae. It holds 7 reactions and 3 genes.
The model file names no subsystems; reactions are grouped by the subsystem or pathway that their identifiers have in BiGG, VMH, KEGG or MetaCyc, so a group may be only a fragment of its pathway.

reaction | equation | compartment | EC | gene rule | PMID
5-demethylubiquinone-8 methyltransferase | 2-Octaprenyl-3-methyl-5-hydroxy-6-methoxy-1,4-benzoquinol + S-Adenosyl-L-methionine <=> S-Adenosyl-homocysteine + H+ + Ubiquinol-8 | cytosol | 2.1.1.64 | ubiG | -
2-Octaprenyl-6-methoxy-benzoquinol methylase | 2-Octaprenyl-6-methoxy-1,4-benzoquinol + S-Adenosyl-L-methionine <=> 2-Octaprenyl3-methyl-6-methoxy- 1,4-benzoquinol + S-Adenosyl-homocysteine + H+ | cytosol | 2.1.1.201 | ubiE | -
2-octaprenyl-3-methyl-6-methoxy-1,4-benzoquinol hydroxylase | O2 + 2-Octaprenyl3-methyl-6-methoxy- 1,4-benzoquinol + A(H2) => H2O + 2-Octaprenyl-3-methyl-5-hydroxy-6-methoxy-1,4-benzoquinone + an oxidized electron carrier | cytosol | 1.14.-.-, 1.14.99.60 | - | -
5-demethylubiquinone-8 methyltransferase | S-Adenosyl-L-methionine + 2-Octaprenyl-3-methyl-5-hydroxy-6-methoxy-1,4-benzoquinone => S-Adenosyl-homocysteine + H+ + Ubiquinol-8 | cytosol | 2.1.1.64 | - | -
GTP 7,8-8,9-dihydrolase | H2O + GTP => Formate + H+ + 7,8-Dihydroneopterin 3'-triphosphate | cytosol | 3.5.4.16 | folE | -
1,4-dihydroxy-2-naphthoate octaprenyltransferase | 1-4-Dihydroxy-2-naphthoate + Farnesylfarnesylgeraniol => CO2 + PPi + 2-Demethylmenaquinol 8 | cytosol | 2.5.1.74 | - | -
2-OCTAPRENYL-6-METHOXYPHENOL-HYDROX-RXN | NADPH + O2 + H+ + 2-Octaprenyl-6-methoxyphenol => H2O + NADP + 2-Octaprenyl-6-methoxy-1,4-benzoquinol | cytosol | 1.14.13.- | - | -